Phenylalanine metabolism in an organism or community that the file does not name
Subsystem of Lla_GSM (Fxe/biomodels), a genome-scale metabolic model of an organism or community that the file does not name. It holds 9 reactions.

reaction | equation | compartment | EC | gene rule | PMID
pdc_1: pdc | phenylpyruvate -> CO2 + phenylacetaldehyde | cytoplasm | - | - | -
unk_37: unk | phenylacetaldehyde + H2O + NAD(+) -> phenylacetate + H(+) + NADH | cytoplasm | - | - | -
unk_35: unk | phenylpyruvate + H(+) + NADH -> phenyllactate + NAD(+) | cytoplasm | - | - | -
araT_10: araT | indol-3-pyruvate + L-phenylalanine <-> L-tryptophan + phenylpyruvate | cytoplasm | - | - | -
araT_11: araT | 4-methylthio 2-oxobutyrate + L-phenylalanine <-> phenylpyruvate + L-methionine | cytoplasm | - | - | -
araT_12: araT | L-phenylalanine + 4-hydroxyphenylpyruvate <-> L-tyrosine + phenylpyruvate | cytoplasm | - | - | -
araT_7: araT | phenylpyruvate + L-glutamate <-> 2-oxoglutarate + L-phenylalanine | cytoplasm | - | - | -
araT_8: araT | L-phenylalanine + 4-methyl-2-oxopentanoate <-> L-leucine + phenylpyruvate | cytoplasm | - | - | -
araT_9: araT | 3-methyl-2-oxopentanoate + L-phenylalanine <-> phenylpyruvate + L-isoleucine | cytoplasm | - | - | -